Reactions with no subsystem in Saccharomyces cerevisiae S288C (part 7 of 120)
Subsystem of modelSCE_hLF (edkerk/pcSecYeastSpecies), a genome-scale metabolic model of Saccharomyces cerevisiae S288C. It holds 21266 reactions and 874 genes.

1288. methylisocitrate lyase
   (2S,3R)-3-hydroxybutane-1,2,3-tricarboxylic acid => pyruvate + succinate  (mitochondrion)
   Genes: ICL2

1289. malate dehydrogenase
   H+ + NADH + oxaloacetate => NAD + (S)-malate  (mitochondrion)
   Genes: MDH1

1290. malic enzyme (NAD)
   NAD + (S)-malate => pyruvate + NADH + CO2  (mitochondrion)
   Genes: MAE1

1291. ornithine transacetylase
   L-glutamate + N(2)-acetyl-L-ornithine => N-acetyl-L-glutamate + ornithine  (mitochondrion)
   Genes: ARG7

1292. N-acteylglutamate synthase
   H+ + CoA + N-acetyl-L-glutamate => L-glutamate + acetyl-CoA  (mitochondrion)
   Genes: ARG7

1293. citrate hydroxymutase
   isocitrate => citrate  (mitochondrion)
   Genes: ACO2 Closed in the default model.

1294. spontaneous cis-aconitate(3-) to trans-aconitate
   cis-aconitate <=> trans-aconitate  (mitochondrion)

1295. 3-hydroxyacyl-thioester dehydratase (trans-but-2-enoyl-ACP)
   3-hydroxybutanoyl-ACP => H2O + trans-but-2-enoyl-ACP  (mitochondrion)
   Genes: HTD2

1296. 3-hydroxyacyl-thioester dehydratase (trans-but-2-enoyl-ACP)
   H2O + trans-but-2-enoyl-ACP => 3-hydroxybutanoyl-ACP  (mitochondrion)
   Genes: HTD2

1297. enoyl-ACP reductase (butanoyl-ACP)
   H+ + NADPH + trans-but-2-enoyl-ACP => NADP(+) + butanoyl-ACP  (mitochondrion)
   Genes: ETR1

1298. B-ketoacyl-ACP synthase (3-oxo-hexanoyl-ACP)
   H+ + carboxyacetyl-ACP + butanoyl-ACP => CO2 + ACP1 + 3-oxo-hexanoyl-ACP  (mitochondrion)
   Genes: CEM1 and ACP1

1299. 3-oxoacyl-ACP reductase (3-hydroxyhexanoyl-ACP)
   H+ + NADPH + 3-oxo-hexanoyl-ACP => NADP(+) + 3-hydroxyhexanoyl-ACP  (mitochondrion)
   Genes: OAR1

1300. 3-hydroxyacyl-thioester dehydratase (trans-hex-2-enoyl-ACP)
   3-hydroxyhexanoyl-ACP => H2O + trans-hex-2-enoyl-ACP  (mitochondrion)
   Genes: HTD2

1301. 3-hydroxyacyl-thioester dehydratase (trans-hex-2-enoyl-ACP)
   H2O + trans-hex-2-enoyl-ACP => 3-hydroxyhexanoyl-ACP  (mitochondrion)
   Genes: HTD2

1302. enoyl-ACP reductase (hexanoyl-ACP)
   H+ + NADPH + trans-hex-2-enoyl-ACP => NADP(+) + hexanoyl-ACP  (mitochondrion)
   Genes: ETR1

1303. B-ketoacyl-ACP synthase (3-oxo-octanoyl-ACP)
   H+ + carboxyacetyl-ACP + hexanoyl-ACP => CO2 + ACP1 + 3-oxo-octanoyl-ACP  (mitochondrion)
   Genes: CEM1 and ACP1

1304. 3-oxoacyl-ACP reductase (3-hydroxyoctanoyl-ACP)
   H+ + NADPH + 3-oxo-octanoyl-ACP => NADP(+) + 3-hydroxyoctanoyl-ACP  (mitochondrion)
   Genes: OAR1

1305. 3-hydroxyacyl-thioester dehydratase (trans-oct-2-enoyl-ACP)
   3-hydroxyoctanoyl-ACP => H2O + trans-oct-2-enoyl-ACP  (mitochondrion)
   Genes: HTD2

1306. 3-hydroxyacyl-thioester dehydratase (trans-oct-2-enoyl-ACP)
   H2O + trans-oct-2-enoyl-ACP => 3-hydroxyoctanoyl-ACP  (mitochondrion)
   Genes: HTD2

1307. enoyl-ACP reductase (octanoyl-ACP)
   H+ + NADPH + trans-oct-2-enoyl-ACP => NADP(+) + octanoyl-ACP  (mitochondrion)
   Genes: ETR1

1308. tetrahydrofolate aminomethyltransferase
   H2O + 5,10-methenyl-THF => H+ + 5-formyltetrahydrofolic acid  (mitochondrion)
   Genes: GCV3 and GCV1 and LPD1 and GCV2

1309. 5-formethyltetrahydrofolate cyclo-ligase
   ATP + 5-formyltetrahydrofolic acid => phosphate + ADP + 5,10-methenyl-THF  (mitochondrion)
   Genes: FAU1

1310. glycine-cleavage complex (lipoamide)
   NAD + dihydrolipoamide => H+ + NADH + lipoamide  (mitochondrion)
   Genes: KGD2 and LPD1 and KGD1

1311. Aspartyl-tRNA synthetase
   ATP + L-aspartate + tRNA(Asp) => AMP + diphosphate + Asp-tRNA(Asp)  (mitochondrion)
   Genes: MSD1

1312. isoleucyl-tRNA synthetase
   ATP + L-isoleucine + tRNA(Ile) => AMP + diphosphate + Ile-tRNA(Ile)  (mitochondrion)
   Genes: ISM1

1313. leucyl-tRNA synthetase
   ATP + L-leucine + tRNA(Leu) => AMP + diphosphate + Leu-tRNA(Leu)  (mitochondrion)
   Genes: NAM2

1314. 3',5'-cyclic-nucleotide phosphodiesterase
   H2O + 3',5'-cyclic dAMP => H+ + dAMP  (cytoplasm)
   Genes: PDE2

1315. 3',5'-cyclic-nucleotide phosphodiesterase
   H2O + 3',5'-cyclic IMP => H+ + IMP  (cytoplasm)
   Genes: PDE2

1316. 3',5'-cyclic-nucleotide phosphodiesterase
   H2O + 3',5'-cyclic GMP => H+ + GMP  (cytoplasm)
   Genes: PDE2

1317. 3',5'-cyclic-nucleotide phosphodiesterase
   H2O + 3',5'-cyclic CMP => H+ + CMP  (cytoplasm)
   Genes: PDE2

1318. 3-hexaprenyl-4,5-dihydroxybenzoate hydroxylase
   3-hexaprenyl-4-hydroxybenzoic acid + 0.5 oxygen => 3-hexaprenyl-4,5-dihydroxybenzoic acid  (cytoplasm)
   Genes: YAH1

1319. 3-hexaprenyl-4,5-dihydroxybenzoate hydroxylase
   3-hexaprenyl-4-hydroxybenzoic acid + 0.5 oxygen => 3-hexaprenyl-4,5-dihydroxybenzoic acid  (cytoplasm)
   Genes: ARH1

1320. 4-hydroxy-L-threonine synthase
   H2O + 4-(phosphonooxy)-L-threonine => phosphate + 4-hydroxy-L-threonine  (cytoplasm)
   Genes: THR4

1321. 4-hydroxybenzoate formation
   H2O + 4-hydroxybenzoyl-CoA => H+ + CoA + 4-hydroxybenzoate  (mitochondrion)

1322. hydroxybenzoate octaprenyltransferase
   4-hydroxybenzoate + hexaprenyl diphosphate => diphosphate + 3-hexaprenyl-4-hydroxybenzoic acid  (mitochondrion)
   Genes: COQ2

1323. 5'-nucleotidase (CMP)
   H2O + CMP => phosphate + cytidine  (cytoplasm)
   Genes: PHM8

1324. cytidine deaminase
   H+ + H2O + cytidine => ammonium + uridine  (cytoplasm)
   Genes: CDD1

1325. cytidine kinase (GTP)
   cytidine + GTP => H+ + CMP + GDP  (cytoplasm)
   Genes: URK1

1326. 5'-nucleotidase (CMP)
   H2O + CMP => phosphate + cytidine  (cytoplasm)
   Genes: SDT1

1327. 5-formethyltetrahydrofolate cyclo-ligase
   ATP + 5-formyltetrahydrofolic acid => phosphate + ADP + 5,10-methenyl-THF  (cytoplasm)
   Genes: FAU1

1328. acetyl-CoA synthetase nuclear
   acetate + ATP + CoA => acetyl-CoA + AMP + diphosphate  (nucleus)
   Genes: ACS2

1329. homocitrate synthase
   acetyl-CoA + 2-oxoglutarate + H2O => CoA + H+ + homocitrate  (nucleus)
   Genes: LYS21

1330. homocitrate synthase
   acetyl-CoA + 2-oxoglutarate + H2O => CoA + H+ + homocitrate  (nucleus)
   Genes: LYS20

1331. acid phosphatase (secreted)
   FMN + H2O => phosphate + riboflavin  (extracellular)
   Genes: PHO5

1332. acid phosphatase (secreted)
   FMN + H2O => phosphate + riboflavin  (extracellular)
   Genes: PHO11

1333. acid phosphatase (secreted)
   FMN + H2O => phosphate + riboflavin  (extracellular)
   Genes: PHO3

1334. acid phosphatase (secreted)
   FMN + H2O => phosphate + riboflavin  (extracellular)
   Genes: PHO12

1335. acyl carrier protein synthase
   H2O + CoA => 2 H+ + adenosine 3',5'-bismonophosphate + pantetheine 4'-phosphate  (mitochondrion)
   Genes: PPT2

1336. panthetheine-phosphate adenylyltransferase
   H+ + ATP + pantetheine 4'-phosphate => diphosphate + 3'-dephospho-CoA  (mitochondrion)

1337. dephospho-CoA kinase
   ATP + 3'-dephospho-CoA => H+ + CoA + ADP  (mitochondrion)
   Genes: CAB5

1338. acyl-CoA oxidase (hexacosanoyl-CoA)
   oxygen + hexacosanoyl-CoA => hydrogen peroxide + trans-hexacos-2-enoyl-CoA  (peroxisome)
   Genes: POX1

1339. 2-enoyl-CoA hydratase (3-hydroxyhexacosanoyl-CoA)
   trans-hexacos-2-enoyl-CoA + H2O => (S)-3-hydroxyhexacosanoyl-CoA  (peroxisome)
   Genes: FOX2

1340. 3-hydroxyacyl-CoA dehydrogenase (3-oxohexacosanoyl-CoA)
   NAD + (S)-3-hydroxyhexacosanoyl-CoA => H+ + NADH + 3-oxohexacosanoyl-CoA  (peroxisome)
   Genes: FOX2

1341. acetyl-CoA C-acyltransferase (tetracosanoyl-CoA)
   CoA + 3-oxohexacosanoyl-CoA => acetyl-CoA + tetracosanoyl-CoA  (peroxisome)
   Genes: POT1

1342. carnitine O-acetyltransferase
   acetyl-CoA + (R)-carnitine => CoA + O-acetylcarnitine  (peroxisome)
   Genes: CAT2

1343. citrate synthase, peroxisomal
   acetyl-CoA + oxaloacetate + H2O => H+ + CoA + citrate  (peroxisome)
   Genes: CIT2

1344. malate synthase
   acetyl-CoA + H2O + glyoxylate => H+ + CoA + (S)-malate  (peroxisome)
   Genes: MLS1

1345. malate dehydrogenase, peroxisomal
   NAD + (S)-malate => H+ + NADH + oxaloacetate  (peroxisome)
   Genes: MDH3

1346. aspartate transaminase
   L-glutamate + oxaloacetate => 2-oxoglutarate + L-aspartate  (peroxisome)
   Genes: AAT2

1347. aspartate transaminase
   2-oxoglutarate + L-aspartate => L-glutamate + oxaloacetate  (peroxisome)
   Genes: AAT2

1348. tyrosine transaminase
   L-glutamate + 3-(4-hydroxyphenyl)pyruvate => 2-oxoglutarate + L-tyrosine  (peroxisome)
   Genes: AAT2

1349. L-erythro-4-hydroxyglutamate:2-oxoglutarate aminotransferase
   2-oxoglutarate + erythro-4-hydroxy-L-glutamic acid => L-glutamate + 4-hydroxy-2-oxoglutarate  (peroxisome)
   Genes: AAT2

1350. malate dehydrogenase, peroxisomal
   H+ + NADH + oxaloacetate => NAD + (S)-malate  (peroxisome)
   Genes: MDH3

1351. acyl-CoA oxidase (tetracosanoyl-CoA)
   tetracosanoyl-CoA + oxygen => hydrogen peroxide + trans-tetracos-2-enoyl-CoA  (peroxisome)
   Genes: POX1

1352. 2-enoyl-CoA hydratase (3-hydroxytetracosanoyl-CoA)
   H2O + trans-tetracos-2-enoyl-CoA => (R)-3-hydroxytetracosanoyl-CoA  (peroxisome)
   Genes: FOX2

1353. 3-hydroxyacyl-CoA dehydrogenase (3-oxotetracosanoyl-CoA)
   NAD + (R)-3-hydroxytetracosanoyl-CoA => H+ + NADH + 3-oxotetracosanoyl-CoA  (peroxisome)
   Genes: FOX2

1354. acetyl-CoA C-acyltransferase (docosanoyl-CoA)
   CoA + 3-oxotetracosanoyl-CoA => acetyl-CoA + docosanoyl-CoA  (peroxisome)
   Genes: POT1

1355. acyl-CoA oxidase (docosanoyl-CoA)
   oxygen + docosanoyl-CoA => hydrogen peroxide + trans-docos-2-enoyl-CoA  (peroxisome)
   Genes: POX1

1356. 2-enoyl-CoA hydratase (3-hydroxydocosanoyl-CoA)
   H2O + trans-docos-2-enoyl-CoA => (R)-3-hydroxydocosanoyl-CoA  (peroxisome)
   Genes: FOX2

1357. 3-hydroxyacyl-CoA dehydrogenase (3-oxodocosanoyl-CoA)
   NAD + (R)-3-hydroxydocosanoyl-CoA => H+ + NADH + 3-oxodocosanoyl-CoA  (peroxisome)
   Genes: FOX2

1358. acetyl-CoA C-acyltransferase (icosanoyl-CoA)
   CoA + 3-oxodocosanoyl-CoA => acetyl-CoA + icosanoyl-CoA  (peroxisome)
   Genes: POT1

1359. acyl-CoA oxidase (icosanoyl-CoA)
   oxygen + icosanoyl-CoA => hydrogen peroxide + trans-icos-2-enoyl-CoA  (peroxisome)
   Genes: POX1

1360. 2-enoyl-CoA hydratase (3-hydroxyicosanoyl-CoA)
   H2O + trans-icos-2-enoyl-CoA => (R)-3-hydroxyicosanoyl-CoA  (peroxisome)
   Genes: FOX2

1361. 3-hydroxyacyl-CoA dehydrogenase (3-oxoicosanoyl-CoA)
   NAD + (R)-3-hydroxyicosanoyl-CoA => H+ + NADH + 3-oxoicosanoyl-CoA  (peroxisome)
   Genes: FOX2

1362. acetyl-CoA C-acyltransferase (stearoyl-CoA)
   CoA + 3-oxoicosanoyl-CoA => acetyl-CoA + stearoyl-CoA  (peroxisome)
   Genes: POT1

1363. acyl-CoA oxidase (octadecanoyl-CoA)
   oxygen + stearoyl-CoA => hydrogen peroxide + trans-octadec-2-enoyl-CoA  (peroxisome)
   Genes: POX1

1364. 2-enoyl-CoA hydratase (3-hydroxyoctadecanoyl-CoA)
   trans-octadec-2-enoyl-CoA + H2O => 3-hydroxyoctadecanoyl-CoA  (peroxisome)
   Genes: FOX2

1365. 3-hydroxyacyl-CoA dehydrogenase (3-oxooctadecanoyl-CoA)
   NAD + 3-hydroxyoctadecanoyl-CoA => H+ + NADH + 3-oxooctadecanoyl-CoA  (peroxisome)
   Genes: FOX2

1366. acetyl-CoA C-acyltransferase (palmitoyl-CoA)
   3-oxooctadecanoyl-CoA + CoA => acetyl-CoA + palmitoyl-CoA  (peroxisome)
   Genes: POT1

1367. acyl-CoA oxidase (hexadecanoyl-CoA)
   palmitoyl-CoA + oxygen => hydrogen peroxide + hexadec-2-enoyl-CoA  (peroxisome)
   Genes: POX1

1368. 2-enoyl-CoA hydratase (3-hydroxyhexadecanoyl-CoA)
   hexadec-2-enoyl-CoA + H2O => (S)-3-hydroxypalmitoyl-CoA  (peroxisome)
   Genes: FOX2

1369. 3-hydroxyacyl-CoA dehydrogenase (3-oxohexadecanoyl-CoA)
   NAD + (S)-3-hydroxypalmitoyl-CoA => H+ + NADH + 3-oxopalmitoyl-CoA  (peroxisome)
   Genes: FOX2

1370. acetyl-CoA C-acyltransferase (myristoyl-CoA)
   CoA + 3-oxopalmitoyl-CoA => acetyl-CoA + myristoyl-CoA  (peroxisome)
   Genes: POT1

1371. acyl-CoA oxidase (tetradecanoyl-CoA)
   myristoyl-CoA + oxygen => hydrogen peroxide + trans-tetradec-2-enoyl-CoA  (peroxisome)
   Genes: POX1

1372. 2-enoyl-CoA hydratase (3-hydroxytetradecanoyl-CoA)
   trans-tetradec-2-enoyl-CoA + H2O => (S)-3-hydroxytetradecanoyl-CoA  (peroxisome)
   Genes: FOX2

1373. 3-hydroxyacyl-CoA dehydrogenase (3-oxotetradecanoyl-CoA)
   (S)-3-hydroxytetradecanoyl-CoA + NAD => 3-oxotetradecanoyl-CoA + H+ + NADH  (peroxisome)
   Genes: FOX2

1374. acetyl-CoA C-acyltransferase (lauroyl-CoA)
   3-oxotetradecanoyl-CoA + CoA => acetyl-CoA + lauroyl-CoA  (peroxisome)
   Genes: POT1

1375. acyl-CoA oxidase (dodecanoyl-CoA)
   lauroyl-CoA + oxygen => hydrogen peroxide + trans-dodec-2-enoyl-CoA  (peroxisome)
   Genes: POX1

1376. 2-enoyl-CoA hydratase (3-hydroxydodecanoyl-CoA)
   trans-dodec-2-enoyl-CoA + H2O => (R)-3-hydroxylauroyl-CoA  (peroxisome)
   Genes: FOX2

1377. 3-hydroxyacyl-CoA dehydrogenase (3-oxododecanoyl-CoA)
   NAD + (R)-3-hydroxylauroyl-CoA => H+ + NADH + 3-oxolauroyl-CoA  (peroxisome)
   Genes: FOX2

1378. acetyl-CoA C-acyltransferase (decanoyl-CoA)
   CoA + 3-oxolauroyl-CoA => acetyl-CoA + decanoyl-CoA  (peroxisome)
   Genes: POT1

1379. acyl-CoA oxidase (decanoyl-CoA)
   decanoyl-CoA + oxygen => hydrogen peroxide + trans-dec-2-enoyl-CoA  (peroxisome)
   Genes: POX1

1380. 2-enoyl-CoA hydratase (3-hydroxydecanoyl-CoA)
   trans-dec-2-enoyl-CoA + H2O => (R)-3-hydroxydecanoyl-CoA  (peroxisome)
   Genes: FOX2

1381. 3-hydroxyacyl-CoA dehydrogenase (3-oxodecanoyl-CoA)
   NAD + (R)-3-hydroxydecanoyl-CoA => H+ + NADH + 3-oxodecanoyl-CoA  (peroxisome)
   Genes: FOX2

1382. acetyl-CoA C-acyltransferase (octanoyl-CoA)
   CoA + 3-oxodecanoyl-CoA => acetyl-CoA + octanoyl-CoA  (peroxisome)
   Genes: POT1

1383. fatty-acid--CoA ligase (octanoate)
   octanoyl-CoA + AMP + diphosphate => CoA + ATP + octanoate  (peroxisome)
   Genes: FAA2

1384. fatty-acid--CoA ligase (octanoate)
   CoA + ATP + octanoate => octanoyl-CoA + AMP + diphosphate  (peroxisome)
   Genes: FAA2

1385. peroxisomal acyl-CoA thioesterase
   octanoyl-CoA + H2O => H+ + CoA + octanoate  (peroxisome)
   Genes: TES1

1386. acyl-CoA oxidase (octanoyl-CoA)
   octanoyl-CoA + oxygen => hydrogen peroxide + trans-oct-2-enoyl-CoA  (peroxisome)
   Genes: POX1

1387. 2-enoyl-CoA hydratase (3-hydroxyoctanoyl-CoA)
   H2O + trans-oct-2-enoyl-CoA => (R)-3-hydroxyoctanoyl-CoA  (peroxisome)
   Genes: FOX2

1388. 3-hydroxyacyl-CoA dehydrogenase (3-oxooctanoyl-CoA)
   NAD + (R)-3-hydroxyoctanoyl-CoA => H+ + NADH + 3-oxooctanoyl-CoA  (peroxisome)
   Genes: FOX2

1389. acetyl-CoA C-acyltransferase (hexanoyl-CoA)
   CoA + 3-oxooctanoyl-CoA => acetyl-CoA + hexanoyl-CoA  (peroxisome)
   Genes: POT1

1390. peroxisomal acyl-CoA thioesterase (6:0)
   H2O + hexanoyl-CoA => H+ + CoA + hexanoate  (peroxisome)
   Genes: TES1

1391. acyl-CoA oxidase (hexanoyl-CoA)
   oxygen + hexanoyl-CoA => hydrogen peroxide + trans-hex-2-enoyl-CoA  (peroxisome)
   Genes: POX1

1392. 2-enoyl-CoA hydratase (3-hydroxyhexanoyl-CoA)
   H2O + trans-hex-2-enoyl-CoA => (R)-3-hydroxyhexanoyl-CoA  (peroxisome)
   Genes: FOX2

1393. 3-hydroxyacyl-CoA dehydrogenase (3-oxohexanoyl-CoA)
   NAD + (R)-3-hydroxyhexanoyl-CoA => H+ + NADH + 3-oxohexanoyl-CoA  (peroxisome)
   Genes: FOX2

1394. acetyl-CoA C-acyltransferase (butanoyl-CoA)
   CoA + 3-oxohexanoyl-CoA => acetyl-CoA + butanoyl-CoA  (peroxisome)
   Genes: POT1

1395. peroxisomal acyl-CoA thioesterase (4:0)
   H2O + butanoyl-CoA => H+ + CoA + butyrate  (peroxisome)
   Genes: TES1

1396. acyl-CoA oxidase (butanoyl-CoA)
   oxygen + butanoyl-CoA => hydrogen peroxide + but-2-enoyl-CoA  (peroxisome)
   Genes: POX1

1397. 2-enoyl-CoA hydratase (3-hydroxybutanoyl-CoA)
   H2O + but-2-enoyl-CoA => (R)-3-hydroxybutanoyl-CoA  (peroxisome)
   Genes: FOX2

1398. 3-hydroxyacyl-CoA dehydrogenase (3-oxobutanoyl-CoA)
   NAD + (R)-3-hydroxybutanoyl-CoA => H+ + NADH + acetoacetyl-CoA  (peroxisome)
   Genes: FOX2

1399. acetyl-CoA C-acyltransferase (acetyl-CoA)
   CoA + acetoacetyl-CoA => 2 acetyl-CoA  (peroxisome)
   Genes: POT1

1400. fatty-acid--CoA ligase (decanoate)
   decanoyl-CoA + AMP + diphosphate => CoA + ATP + decanoate  (peroxisome)
   Genes: FAA2

1401. fatty-acid--CoA ligase (decanoate)
   CoA + ATP + decanoate => decanoyl-CoA + AMP + diphosphate  (peroxisome)
   Genes: FAA2

1402. peroxisomal acyl-CoA thioesterase
   decanoyl-CoA + H2O => H+ + CoA + decanoate  (peroxisome)
   Genes: TES1

1403. fatty-acid--CoA ligase (dodecanoate)
   lauroyl-CoA + AMP + diphosphate => CoA + ATP + laurate  (peroxisome)
   Genes: FAA2

1404. fatty-acid--CoA ligase (dodecanoate)
   CoA + ATP + laurate => lauroyl-CoA + AMP + diphosphate  (peroxisome)
   Genes: FAA2

1405. peroxisomal acyl-CoA thioesterase
   lauroyl-CoA + H2O => H+ + CoA + laurate  (peroxisome)
   Genes: TES1

1406. fatty-acid--CoA ligase (tetradecanoate)
   myristoyl-CoA + AMP + diphosphate => CoA + ATP + myristate  (peroxisome)
   Genes: FAA2

1407. fatty-acid--CoA ligase (tetradecanoate)
   CoA + ATP + myristate => myristoyl-CoA + AMP + diphosphate  (peroxisome)
   Genes: FAA2

1408. peroxisomal acyl-CoA thioesterase
   myristoyl-CoA + H2O => H+ + CoA + myristate  (peroxisome)
   Genes: TES1

1409. fatty-acid--CoA ligase (hexadecanoate)
   palmitoyl-CoA + AMP + diphosphate => CoA + ATP + palmitate  (peroxisome)
   Genes: FAA2

1410. fatty-acid--CoA ligase (hexadecanoate)
   CoA + ATP + palmitate => palmitoyl-CoA + AMP + diphosphate  (peroxisome)
   Genes: FAA2

1411. peroxisomal acyl-CoA thioesterase
   palmitoyl-CoA + H2O => H+ + CoA + palmitate  (peroxisome)
   Genes: TES1

1412. peroxisomal acyl-CoA thioesterase
   stearoyl-CoA + H2O => H+ + CoA + stearate  (peroxisome)
   Genes: TES1

1413. fatty-acid--CoA ligase (octadecanoate), peroxisome
   CoA + ATP + stearate => stearoyl-CoA + AMP + diphosphate  (peroxisome)
   Genes: FAA2

1414. fatty-acid--CoA ligase (octadecanoate), peroxisome
   stearoyl-CoA + AMP + diphosphate => CoA + ATP + stearate  (peroxisome)
   Genes: FAA2

1415. adenosine monophosphate deaminase
   H+ + H2O + AMP => ammonium + IMP  (cytoplasm)
   Genes: AMD1

1416. adenylate cyclase
   ATP => 3',5'-cyclic AMP + diphosphate  (cytoplasm)
   Genes: CYR1

1417. 3',5'-cyclic-nucleotide phosphodiesterase
   H2O + 3',5'-cyclic AMP => H+ + AMP  (cytoplasm)
   Genes: PDE1

1418. 3',5'-cyclic-nucleotide phosphodiesterase
   H2O + 3',5'-cyclic AMP => H+ + AMP  (cytoplasm)
   Genes: PDE2

1419. adenylate kinase
   AMP + ATP => 2 ADP  (cytoplasm)
   Genes: FAP7

1420. adenylate kinase
   AMP + ATP => 2 ADP  (cytoplasm)
   Genes: ADK1

1421. adenylate kinase
   AMP + ATP => 2 ADP  (mitochondrion)
   Genes: ADK2

1422. adenylate kinase (GTP)
   AMP + GTP => ADP + GDP  (mitochondrion)
   Genes: ADK2

1423. adenylate kinase (GTP)
   ADP + GDP => AMP + GTP  (mitochondrion)
   Genes: ADK2

1424. ADP-ribose 2,3-cyclic phosphodiesterase
   H+ + H2O + 2',3'-cyclic AMP => adenosine 2'-phosphate  (cytoplasm)
   Genes: CPD1

1425. alkaline phosphatase
   H2O + adenosine 2'-phosphate => phosphate + adenosine  (cytoplasm)

1426. mitochondrial alcohol dehydrogenase
   H+ + NADH + acetaldehyde => NAD + ethanol  (mitochondrion)
   Genes: ADH4

1427. mitochondrial alcohol dehydrogenase
   H+ + NADH + acetaldehyde => NAD + ethanol  (mitochondrion)
   Genes: ADH3

1428. aldehyde dehydrogenase (2-methylbutanol, NAD)
   H+ + NADH + 2-methylbutanal => NAD + 2-methylbutanol  (mitochondrion)
   Genes: ADH4

1429. aldehyde dehydrogenase (2-methylbutanol, NAD)
   H+ + NADH + 2-methylbutanal => NAD + 2-methylbutanol  (mitochondrion)
   Genes: ADH3

1430. aldehyde dehydrogenase (2-phenylethanol, NAD)
   H+ + NADH + phenylacetaldehyde => NAD + 2-phenylethanol  (mitochondrion)
   Genes: ADH4

1431. aldehyde dehydrogenase (2-phenylethanol, NAD)
   H+ + NADH + phenylacetaldehyde => NAD + 2-phenylethanol  (mitochondrion)
   Genes: ADH3

1432. aldehyde dehydrogenase (acetylaldehyde, NAD)
   H2O + NAD + acetaldehyde => 2 H+ + NADH + acetate  (mitochondrion)
   Genes: ALD4

1433. aldehyde dehydrogenase (indole-3-acetaldehyde, NAD)
   H2O + NAD + indol-3-ylacetaldehyde => 2 H+ + NADH + indole-3-acetate  (mitochondrion)
   Genes: ALD4

1434. aldehyde dehydrogenase (isoamyl alcohol, NAD)
   H+ + NADH + 3-methylbutanal => NAD + isoamylol  (mitochondrion)
   Genes: ADH4

1435. aldehyde dehydrogenase (isoamyl alcohol, NAD)
   H+ + NADH + 3-methylbutanal => NAD + isoamylol  (mitochondrion)
   Genes: ADH3

1436. aldehyde dehydrogenase (isobutyl alcohol, NAD)
   H+ + NADH + isobutyraldehyde => NAD + isobutanol  (mitochondrion)
   Genes: ADH4

1437. aldehyde dehydrogenase (isobutyl alcohol, NAD)
   H+ + NADH + isobutyraldehyde => NAD + isobutanol  (mitochondrion)
   Genes: ADH3

1438. aldehyde dehydrogenase (tryptophol, NAD)
   H+ + NADH + indol-3-ylacetaldehyde => NAD + tryptophol  (mitochondrion)
   Genes: ADH4

1439. aldehyde dehydrogenase (tryptophol, NAD)
   H+ + NADH + indol-3-ylacetaldehyde => NAD + tryptophol  (mitochondrion)
   Genes: ADH3

1440. alpha 1,2-mannosyltransferase
   beta-D-mannosyldiacetylchitobiosyldiphosphodolichol + GDP-alpha-D-mannose => alpha-D-mannosyl-beta-D-mannosyldiacetylchitobiosyldiphosphodolichol + GDP + H+  (Golgi)
   Genes: KTR4

1441. alpha 1,2-mannosyltransferase
   beta-D-mannosyldiacetylchitobiosyldiphosphodolichol + GDP-alpha-D-mannose => alpha-D-mannosyl-beta-D-mannosyldiacetylchitobiosyldiphosphodolichol + GDP + H+  (Golgi)
   Genes: KTR3

1442. alpha 1,2-mannosyltransferase
   beta-D-mannosyldiacetylchitobiosyldiphosphodolichol + GDP-alpha-D-mannose => alpha-D-mannosyl-beta-D-mannosyldiacetylchitobiosyldiphosphodolichol + GDP + H+  (Golgi)
   Genes: KRE2

1443. alpha 1,2-mannosyltransferase
   beta-D-mannosyldiacetylchitobiosyldiphosphodolichol + GDP-alpha-D-mannose => alpha-D-mannosyl-beta-D-mannosyldiacetylchitobiosyldiphosphodolichol + GDP + H+  (Golgi)
   Genes: YUR1

1444. alpha 1,2-mannosyltransferase
   beta-D-mannosyldiacetylchitobiosyldiphosphodolichol + GDP-alpha-D-mannose => alpha-D-mannosyl-beta-D-mannosyldiacetylchitobiosyldiphosphodolichol + GDP + H+  (Golgi)
   Genes: KTR2

1445. alpha 1,2-mannosyltransferase
   beta-D-mannosyldiacetylchitobiosyldiphosphodolichol + GDP-alpha-D-mannose => alpha-D-mannosyl-beta-D-mannosyldiacetylchitobiosyldiphosphodolichol + GDP + H+  (Golgi)
   Genes: KTR5

1446. alpha 1,2-mannosyltransferase
   beta-D-mannosyldiacetylchitobiosyldiphosphodolichol + GDP-alpha-D-mannose => alpha-D-mannosyl-beta-D-mannosyldiacetylchitobiosyldiphosphodolichol + GDP + H+  (Golgi)
   Genes: KTR1

1447. alpha 1,2-mannosyltransferase
   beta-D-mannosyldiacetylchitobiosyldiphosphodolichol + GDP-alpha-D-mannose => alpha-D-mannosyl-beta-D-mannosyldiacetylchitobiosyldiphosphodolichol + GDP + H+  (Golgi)
   Genes: KTR6

1448. alpha,alpha-trehalase
   H2O + trehalose => 2 D-glucose  (vacuole)
   Genes: ATH1

1449. alpha,alpha-trehalase
   H2O + trehalose => 2 D-glucose  (vacuole)
   Genes: NTH2

1450. alpha-glucosidase
   H2O + maltose => 2 D-glucose  (cytoplasm)
   Genes: MAL32

1451. alpha-glucosidase
   H2O + maltose => 2 D-glucose  (cytoplasm)
   Genes: IMA1

1452. alpha-glucosidase
   H2O + maltose => 2 D-glucose  (cytoplasm)
   Genes: MAL12

1453. alpha-glucosidase
   H2O + maltose => 2 D-glucose  (cytoplasm)
   Genes: IMA3

1454. alpha-glucosidase
   H2O + maltose => 2 D-glucose  (cytoplasm)
   Genes: IMA5

1455. alpha-glucosidase
   H2O + maltose => 2 D-glucose  (cytoplasm)
   Genes: IMA4

1456. amidase
   H2O + 4-guanidinobutanamide => ammonium + 4-guanidinobutanoic acid  (cytoplasm)
   Genes: AMD2

1457. amidase
   H2O + 4-guanidinobutanamide => ammonium + 4-guanidinobutanoic acid  (cytoplasm)
   Genes: HER2

1458. Aminobutyraldehyde dehydrogenase
   H2O + NAD + 4-aminobutanal => 2 H+ + NADH + gamma-aminobutyrate  (mitochondrion)
   Genes: ALD4

1459. Ap4A hydrolase
   2 H+ + 2 ADP => H2O + P(1),P(4)-bis(5'-adenosyl) tetraphosphate  (cytoplasm)
   Genes: HNT2

1460. Ap4A hydrolase
   H2O + P(1),P(4)-bis(5'-adenosyl) tetraphosphate => 2 H+ + 2 ADP  (cytoplasm)
   Genes: HNT2

1461. arabinose reductase
   H+ + NADPH + L-arabinose => NADP(+) + L-arabinitol  (cytoplasm)
   Genes: GRE3

1462. L-arabinitol:NAD+ 4-oxidoreductase (L-xylulose-forming)
   NAD + L-arabinitol => H+ + NADH + L-xylulose  (cytoplasm)

1463. arginyl-tRNA synthetase
   ATP + L-arginine + tRNA(Arg) => AMP + diphosphate + Arg-tRNA(Arg)  (mitochondrion)
   Genes: MSR1

1464. asparaginyl-tRNA synthetase, miotchondrial
   ATP + L-asparagine + tRNA(Asn) => AMP + diphosphate + Asn-tRNA(Asn)  (mitochondrion)
   Genes: SLM5

1465. ATP adenylyltransferase
   H+ + ADP + ATP => phosphate + P(1),P(4)-bis(5'-adenosyl) tetraphosphate  (cytoplasm)
   Genes: APA2

1466. ATP adenylyltransferase
   H+ + ADP + GTP => phosphate + P1-(5'-adenosyl),P4-(5'-guanosyl) tetraphosphate  (cytoplasm)
   Genes: APA1

1467. ATP adenylyltransferase
   H+ + GDP + GTP => phosphate + P(1),P(4)-bis(5'-guanosyl) tetraphosphate  (cytoplasm)
   Genes: APA1

1468. C-s24 sterol reductase
   H+ + NADPH + ergosta-5,7,22,24(28)-tetraen-3beta-ol => NADP(+) + ergosterol  (endoplasmic reticulum)
   Genes: ERG4

1469. carnitine O-acetyltransferase
   CoA + O-acetylcarnitine => acetyl-CoA + (R)-carnitine  (mitochondrion)
   Genes: CAT2

1470. catalase
   2 hydrogen peroxide => 2 H2O + oxygen  (cytoplasm)
   Genes: CTT1

1471. catalase
   2 hydrogen peroxide => oxygen + 2 H2O  (peroxisome)
   Genes: CTA1

1472. D-arabinose 1-dehydrogenase (NAD)
   NAD + D-arabinose => H+ + NADH + D-arabinono-1,4-lactone  (cytoplasm)
   Genes: ARA2

1473. D-sorbitol dehydrogenase (D-fructose producing)
   NAD + D-glucitol => H+ + NADH + D-fructose  (cytoplasm)
   Genes: SOR2

1474. D-sorbitol dehydrogenase (D-fructose producing)
   NAD + D-glucitol => H+ + NADH + D-fructose  (cytoplasm)
   Genes: SOR1

1475. deoxyribokinase
   ATP + 2-deoxy-D-ribose => H+ + ADP + 2-deoxy-D-ribose 5-phosphate  (cytoplasm)
   Genes: RBK1

1476. dihydrofolate reductase
   H+ + NADPH + dihydrofolic acid => THF + NADP(+)  (mitochondrion)
   Genes: DFR1

1477. dihydroneopterin aldolase
   7,8-dihydroneopterin => 2-amino-6-(hydroxymethyl)-7,8-dihydropteridin-4-ol + glycolaldehyde  (mitochondrion)
   Genes: FOL1

1478. 2-amino-4-hydroxy-6-hydroxymethyldihydropteridine diphosphokinase
   2-amino-6-(hydroxymethyl)-7,8-dihydropteridin-4-ol + ATP => H+ + (2-amino-4-hydroxy-7,8-dihydropteridin-6-yl)methyl trihydrogen diphosphate + AMP  (mitochondrion)
   Genes: FOL1

1479. dihydropteroate synthase
   (2-amino-4-hydroxy-7,8-dihydropteridin-6-yl)methyl trihydrogen diphosphate + 4-aminobenzoate => diphosphate + 7,8-dihydropteroate  (mitochondrion)
   Genes: FOL1

1480. dihydropteroate synthase
   2-amino-6-(hydroxymethyl)-7,8-dihydropteridin-4-ol + 4-aminobenzoate => H2O + 7,8-dihydropteroate  (mitochondrion)
   Genes: FOL1

1481. endopolygalacturonase
   H2O + pectin => D-galacturonate  (extracellular)
   Genes: PGU1

1482. ethanolamine kinase
   ATP + ethanolamine => H+ + ADP + O-phosphoethanolamine  (cytoplasm)
   Genes: EKI1

1483. ethanolamine kinase
   ATP + ethanolamine => H+ + ADP + O-phosphoethanolamine  (cytoplasm)
   Genes: CKI1

1484. exo-1,3-beta-glucan glucohydrase
   H2O + (1->3)-beta-D-glucan => D-glucose  (extracellular)
   Genes: EXG2

1485. alpha-glucosidase
   H2O + turanose <=> D-glucose + D-fructose  (extracellular)

1486. exo-1,3-beta-glucan glucohydrase
   H2O + (1->3)-beta-D-glucan => D-glucose  (extracellular)
   Genes: BGL2

1487. exo-1,3-beta-glucan glucohydrase
   H2O + (1->3)-beta-D-glucan => D-glucose  (extracellular)
   Genes: EXG1

1488. exo-1,3-beta-glucan glucohydrase
   H2O + (1->3)-beta-D-glucan => D-glucose  (extracellular)
   Genes: DSE4

1489. exo-1,3-beta-glucan glucohydrase
   H2O + (1->3)-beta-D-glucan => D-glucose  (extracellular)
   Genes: SPR1

1490. glucan 1,4-alpha-glucosidase, vacuole
   H2O + glycogen => D-glucose  (vacuole)
   Genes: SGA1

1491. glycerophosphodiester phosphodiesterase (glycerophosphocholine)
   H2O + sn-glycero-3-phosphocholine => H+ + choline + glycerol 3-phosphate  (cytoplasm)
   Genes: GDE1

1492. choline kinase
   ATP + choline => H+ + ADP + choline phosphate  (cytoplasm)
   Genes: CKI1

1493. GTP cyclohydrolase I
   H2O + GTP => H+ + formate + 7,8-dihydroneopterin 3'-triphosphate  (cytoplasm)
   Genes: FOL2

1494. alkaline phosphatase (dihydroneopterin)
   3 H2O + 7,8-dihydroneopterin 3'-triphosphate => 2 H+ + 3 phosphate + 7,8-dihydroneopterin  (cytoplasm)
   Genes: PHO8

1495. dihydroneopterin triphosphate pyrophosphatase
   H2O + 7,8-dihydroneopterin 3'-triphosphate => H+ + diphosphate + 7,8-dihydroneopterin 3'-phosphate  (cytoplasm)

1496. dihydroneopterin monophosphate dephosphorylase
   H2O + 7,8-dihydroneopterin 3'-phosphate => phosphate + 7,8-dihydroneopterin  (cytoplasm)
   Genes: GET3

1497. GTP cyclohydrolase II
   3 H2O + GTP => 2 H+ + formate + 2,5-diamino-4-hydroxy-6-(5-phosphoribosylamino)pyrimidine + diphosphate  (cytoplasm)
   Genes: RIB1

1498. 2,5-diamino-6-ribosylamino-4(3H)-pyrimidinone 5'-phosphate reductase (NADPH)
   H+ + 2,5-diamino-4-hydroxy-6-(5-phosphoribosylamino)pyrimidine + NADPH => 2,5-diamino-6-(5-phosphono)ribitylamino-4(3H)-pyrimidinone + NADP(+)  (cytoplasm)
   Genes: RIB7

1499. 2,5-diamino-6-ribitylamino-4(3H)-pyrimidinone 5'-phosphate deaminase
   H+ + H2O + 2,5-diamino-6-(5-phosphono)ribitylamino-4(3H)-pyrimidinone => 5-amino-6-(5-phosphoribitylamino)uracil + ammonium  (cytoplasm)
   Genes: RIB2

1500. pyrimidine phosphatase
   H2O + 5-amino-6-(5-phosphoribitylamino)uracil => phosphate + 5-amino-6-(D-ribitylamino)uracil  (cytoplasm)

1501. hexokinase (D-mannose:ATP)
   ATP + D-mannose => H+ + ADP + D-mannose 6-phosphate  (cytoplasm)
   Genes: NGK1

1502. hexokinase (D-mannose:ATP)
   ATP + D-mannose => H+ + ADP + D-mannose 6-phosphate  (cytoplasm)
   Genes: HXK1

1503. hexokinase (D-mannose:ATP)
   ATP + D-mannose => H+ + ADP + D-mannose 6-phosphate  (cytoplasm)
   Genes: HXK2

1504. histidyl-tRNA synthetase
   ATP + L-histidine + tRNA(His) => AMP + diphosphate + His-tRNA(His)  (mitochondrion)
   Genes: HTS1

1505. hydrogen peroxide reductase (thioredoxin)
   hydrogen peroxide + TRX1 => 2 H2O + TRX1 disulphide  (peroxisome)
   Genes: TRX2 and AHP1

1506. hydrogen peroxide reductase (thioredoxin)
   hydrogen peroxide + TRX1 => 2 H2O + TRX1 disulphide  (peroxisome)
   Genes: TRX1 and AHP1

1507. hydroxyacylglutathione hydrolase
   H2O + (R)-S-lactoylglutathione => (R)-lactate + H+ + glutathione  (mitochondrion)
   Genes: GLO4

1508. (R)-lactate:ferricytochrome-c 2-oxidoreductase
   2 ferricytochrome c + (R)-lactate => 2 ferrocytochrome c + pyruvate  (mitochondrion)
   Genes: DLD2 and CYC7

1509. ferrocytochrome-c:hydrogen-peroxide oxidoreductase
   2 ferrocytochrome c + hydrogen peroxide => 2 ferricytochrome c + 2 H2O  (mitochondrion)
   Genes: CYC7 and CCP1

1510. (R)-lactate:ferricytochrome-c 2-oxidoreductase
   2 ferricytochrome c + (R)-lactate => 2 ferrocytochrome c + pyruvate  (mitochondrion)
   Genes: DLD2 and CYC1

1511. ferrocytochrome-c:hydrogen-peroxide oxidoreductase
   2 ferrocytochrome c + hydrogen peroxide => 2 ferricytochrome c + 2 H2O  (mitochondrion)
   Genes: CYC1 and CCP1

1512. glutathione peroxidase, mitochondria
   hydrogen peroxide + 2 glutathione => 2 H2O + glutathione disulfide  (mitochondrion)
   Genes: GRX5

1513. glutathione oxidoreductase
   H+ + NADPH + glutathione disulfide => NADP(+) + 2 glutathione  (mitochondrion)
   Genes: GRX5 and GLR1

1514. Glutathione S-transferase 1 (EC 2.5.1.18) (GST-I)
   glutathione + RX => HX + R-S-glutathione  (mitochondrion)
   Genes: GTT2

1515. Glutathione S-transferase 1 (EC 2.5.1.18) (GST-I)
   HX + R-S-glutathione => glutathione + RX  (mitochondrion)
   Genes: GTT2

1516. glutathione peroxidase, mitochondria
   2 H2O + glutathione disulfide => hydrogen peroxide + 2 glutathione  (mitochondrion)
   Genes: GRX5

1517. inorganic diphosphatase
   H2O + diphosphate => H+ + 2 phosphate  (cytoplasm)
   Genes: IPP1

1518. inorganic diphosphatase
   H2O + diphosphate => H+ + 2 phosphate  (mitochondrion)
   Genes: PPA2

1519. IPS phospholipase C
   H2O + mannosylinositol phosphorylceramide A (C24) => ceramide-1 (C24) + mannose-1D-myo-inositol 1-phosphate  (endoplasmic reticulum)
   Genes: ISC1

1520. ceramide-1 hydroxylase (24C)
   H+ + NADPH + ceramide-1 (C24) + oxygen => NADP(+) + ceramide-2 (C24) + H2O  (endoplasmic reticulum)
   Genes: SUR2

1521. ceramide-3 synthase (24C)
   H+ + NADPH + ceramide-2 (C24) + oxygen => NADP(+) + H2O + ceramide-3 (C24)  (endoplasmic reticulum)
   Genes: SCS7

1522. ceramide-4 synthase (24C)
   H+ + NADPH + oxygen + ceramide-3 (C24) => NADP(+) + H2O + ceramide-4 (C24)  (endoplasmic reticulum)
   Genes: SCS7

1523. dihydroceramidase
   ceramide-2 (C24) => phytosphingosine + lignoceric acid  (endoplasmic reticulum)
   Genes: YDC1

1524. dihydroceramidase
   sphinganine + lignoceric acid => ceramide-1 (C24)  (endoplasmic reticulum)
   Genes: YDC1

1525. ceramide-1 hydroxylase (24C)
   H+ + NADPH + ceramide-1 (C24) + oxygen => NADP(+) + H2O + ceramide-2' (C24)  (endoplasmic reticulum)
   Genes: SCS7

1526. dihydroceramidase
   ceramide-1 (C24) => sphinganine + lignoceric acid  (endoplasmic reticulum)
   Genes: YDC1

1527. phytoceramidase
   phytosphingosine + lignoceric acid => ceramide-2 (C24)  (endoplasmic reticulum)
   Genes: YPC1

1528. ceramide-1 synthase (24C)
   sphinganine + tetracosanoyl-CoA => H+ + CoA + ceramide-1 (C24)  (endoplasmic reticulum)
   Genes: LAG1 and LIP1

1529. ceramide-1 synthase (24C)
   sphinganine + tetracosanoyl-CoA => H+ + CoA + ceramide-1 (C24)  (endoplasmic reticulum)
   Genes: LAC1 and LIP1

1530. ceramide-1 synthase (26C)
   sphinganine + hexacosanoyl-CoA => H+ + CoA + ceramide-1 (C26)  (endoplasmic reticulum)
   Genes: LAG1 and LIP1

1531. ceramide-1 hydroxylase (26C)
   H+ + NADPH + oxygen + ceramide-1 (C26) => NADP(+) + H2O + ceramide-2 (C26)  (endoplasmic reticulum)
   Genes: SUR2

1532. ceramide-3 synthase (26C)
   H+ + NADPH + oxygen + ceramide-2 (C26) => NADP(+) + H2O + ceramide-3 (C26)  (endoplasmic reticulum)
   Genes: SCS7

1533. ceramide-4 synthase (26C)
   H+ + NADPH + oxygen + ceramide-3 (C26) => NADP(+) + H2O + ceramide-4 (C26)  (endoplasmic reticulum)
   Genes: SCS7

1534. YBR004C_GPI_the lipid moiety is further changed to ceramide consisting of PHS with a hydroxy-C26 fatty acid_Cwh43p_Gpi7p_Mcd4p_complex
   ceramide-3 (C26) + YBR004C_GPI_G4 => diglyceride (1-26:0, 2-16:0) + YBR004C_GPI_G5  (endoplasmic reticulum)

1535. YBR004C_GPI_removes a PEtN on the second mannose_Ted1p
   H2O + YBR004C_GPI_G5 => O-phosphoethanolamine + YBR004C_GPI_G6  (endoplasmic reticulum)

1536. YBR004C_GPI_G6_ERNG_NG_OSTC_complex ER N-glycosylation
   2 Glucose(3)Mannose(9)GlucoseNAc(2)-PP-dolichol + YBR004C_GPI_G6 => 2 dolichyl phosphate + YBR004C_GPI_G6_G3M9  (endoplasmic reticulum)

1537. YBR004C_GPI_G6_ERNG_FLI_NG_Cwh41p_complex ER Glycan trimming I
   2 H2O + YBR004C_GPI_G6_G3M9 => 2 D-glucose + YBR004C_GPI_G6_G2M9  (endoplasmic reticulum)

1538. YBR004C_GPI_G6_ERNG_FLII_NG_Rot2p_complex ER Glycan trimming II
   2 H2O + YBR004C_GPI_G6_G2M9 => 2 D-glucose + YBR004C_GPI_G6_G1M9  (endoplasmic reticulum)

1539. YBR004C_GPI_G6_ERNG_FLIII_NG_Rot2p_complex ER Glycan trimming III
   2 H2O + YBR004C_GPI_G6_G1M9 => 2 D-glucose + YBR004C_GPI_G6_M9  (endoplasmic reticulum)

1540. YBR004C_GPI_G6_ERNG_FLIV_NG_Mns1p_complex ER demanosylation I
   2 H2O + YBR004C_GPI_G6_M9 => 2 D-mannose + YBR004C_GPI_G6_M8  (endoplasmic reticulum)

1541. YBR004C_GPI_G6_M8_COPII_GPI_ERGL1C_sec_Sec12p_Sar1p_Sec23p_Sec24p_Emp24p_Erp1p_Erp2p_Erv25p_Bos1p_Bet1p_complex Pre budding complex forming for GPI-anchored proteins
   H2O + GTP + YBR004C_GPI_G6_M8 => H+ + phosphate + GDP + YBR004C_GPI_G6_M8_GPI_G1_COP  (endoplasmic reticulum)

1542. Endoplasmic reticulum mannosyl-oligosaccharide 1,2-alpha-mannosidase (EC 3.2.1.113) (ER alpha-1,2-mannosidase) (Man(9)-alpha-mannosidase)
   G00012 + 4 D-mannose => 4 H2O + G00011  (endoplasmic reticulum)
   Genes: MNS1

1543. Glucosidase 2 subunit alpha (EC 3.2.1.84) (Alpha-glucosidase II subunit alpha) (Glucosidase II subunit alpha) (Reversal of TOR2 lethality protein 2)
   D-glucose + G00011 => H2O + G00010  (endoplasmic reticulum)
   Genes: ROT2

1544. Glucosidase 2 subunit alpha (EC 3.2.1.84) (Alpha-glucosidase II subunit alpha) (Glucosidase II subunit alpha) (Reversal of TOR2 lethality protein 2)
   D-glucose + G00010 => H2O + G00171  (endoplasmic reticulum)
   Genes: ROT2

1545. Glucosidase 2 subunit alpha (EC 3.2.1.84) (Alpha-glucosidase II subunit alpha) (Glucosidase II subunit alpha) (Reversal of TOR2 lethality protein 2)
   H2O + G00171 => D-glucose + G00010  (endoplasmic reticulum)
   Genes: ROT2

1546. Mannosyl-oligosaccharide glucosidase (EC 3.2.1.106) (Processing A-glucosidase I) (Glucosidase I)
   G00171 + D-glucose => H2O + G00009  (endoplasmic reticulum)
   Genes: CWH41

1547. Dolichyl-diphosphooligosaccharide--protein glycosyltransferase subunit STT3 (Oligosaccharyl transferase subunit STT3) (EC 2.4.99.18)
   H+ + Dolichyl diphosphate + G00009 => Protein asparagine + G00008  (endoplasmic reticulum)
   Genes: STT3

1548. Dolichyl-diphosphooligosaccharide--protein glycosyltransferase subunit STT3 (Oligosaccharyl transferase subunit STT3) (EC 2.4.99.18)
   Protein asparagine + G00008 => H+ + Dolichyl diphosphate + G00009  (endoplasmic reticulum)
   Genes: STT3

1549. Dolichyl-diphosphate phosphohydrolase
   H2O + Dolichyl diphosphate => dolichyl phosphate + phosphate  (endoplasmic reticulum)
   Genes: CAX4

1550. GPI-anchor assembly, step 5
   dolichyl phosphate + 6-O-[alpha-D-mannosyl-(1->4)-alpha-D-glucosaminyl]-O-acyl-1-phosphatidyl-1D-myo-inositol => 6-(alpha-D-glucosaminyl)-O-acyl-1-phosphatidyl-1D-myo-inositol + dolichyl D-mannosyl phosphate  (endoplasmic reticulum)
   Genes: PBN1 and GPI14

1551. acylation of GPI inositol at 2 position, GPI-anchor assembly, step 3
   6-(alpha-D-glucosaminyl)-O-acyl-1-phosphatidyl-1D-myo-inositol + CoA => 6-(alpha-D-glucosaminyl)-1-phosphatidyl-1D-myo-inositol + palmitoyl-CoA  (endoplasmic reticulum)
   Genes: GWT1

1552. acylation of GPI inositol at 2 position, GPI-anchor assembly, step 3
   6-(alpha-D-glucosaminyl)-1-phosphatidyl-1D-myo-inositol + palmitoyl-CoA => 6-(alpha-D-glucosaminyl)-O-acyl-1-phosphatidyl-1D-myo-inositol + CoA  (endoplasmic reticulum)
   Genes: GWT1

1553. GPI-anchor assembly, step 5
   6-(alpha-D-glucosaminyl)-O-acyl-1-phosphatidyl-1D-myo-inositol + dolichyl D-mannosyl phosphate => dolichyl phosphate + 6-O-[alpha-D-mannosyl-(1->4)-alpha-D-glucosaminyl]-O-acyl-1-phosphatidyl-1D-myo-inositol  (endoplasmic reticulum)
   Genes: PBN1 and GPI14